AGORA2 Enterococcus faecalis B2864: Arginine and proline metabolism
Organism: Enterococcus faecalis B2864
14 reactions and 17 genes.

- 5-Deoxyadenosine + H2O -> 5-deoxyribose + Adenine in the cytosol. 5-deoxyadenosine nuclosidase, no gene assigned.
- S-Adenosyl-L-methionine + H+ -> S-Adenosylmethioninamine + CO2 in the cytosol. Adenosylmethionine Decarboxylase (EC 4.1.1.50), no gene assigned.
- agmatinium(2+) + H2O -> N-Carbamoylputrescine + Ammonium in the cytosol. Agmantine deiminase (EC 3.5.3.12), encoded by SOQ_RS08355.
- L-arginine + H2O -> L-citrulline + Ammonium in the cytosol. Arginine deiminase (EC 3.5.3.6), encoded by SOQ_RS04700.
- ATP + CO2 + Ammonium <-> ADP + Carbamoyl phosphate + 2 H+ in the cytosol. Carbamate kinase (EC 2.7.2.2), encoded by SOQ_RS06095 or SOQ_RS08360 or SOQ_RS16805.
- 2-Oxoglutarate + erythro-4-hydroxy-L-glutamate(1-) -> 4-hydroxy-2-oxoglutarate(2-) + L-glutamate in the cytosol. L-Erythro-4-Hydroxyglutamate:2-Oxoglutarate Aminotransferase (EC 2.6.1.1), encoded by SOQ_RS16015 or SOQ_RS04765 or SOQ_RS09070.
- 4-hydroxy-2-oxoglutarate(2-) <-> glyoxylate + Pyruvate in the cytosol. 2-dehydro-3-deoxy-phosphogluconate aldolase (EC 4.1.2.14), encoded by (SOQ_RS15755 or SOQ_RS19845 or SOQ_RS06270) and (SOQ_RS06270 or SOQ_RS19845 or SOQ_RS15755).
- ATP + L-glutamate -> ADP + L-Glutamate 5-phosphate in the cytosol. glutamate 5-kinase (EC 2.7.2.11), encoded by 1157392.3.80.peg.
- L-Glutamate 5-phosphate + H+ + NADPH <-> L-Glutamate 5-semialdehyde + NADP+ + phosphate in the cytosol. Glutamate-5-semialdehyde dehydrogenase, reversible (EC 1.2.1.41), encoded by 1157392.3.79.peg.
- N(2)-acetyl-L-ornithine + L-glutamate <-> N-acetyl-L-glutamate(2-) + Ornithine in the cytosol. ornithine transacetylase (EC 2.3.1.35), encoded by 1157392.3.2379_17.peg.
- 2-Oxoglutarate + Ornithine -> L-Glutamate 5-semialdehyde + L-glutamate in the cytosol. ornithine transaminase (EC 2.6.1.13), no gene assigned.
- 5-Methylthioadenosine + H2O -> 5-Methylthio-D-ribose + Adenine in the cytosol. methylthioadenosine nucleosidase (EC 3.2.2.16), encoded by SOQ_RS17355 and SOQ_RS17355.
- NADP+ + L-proline <-> 1-Pyrroline-5-carboxylate + 2 H+ + NADPH in the cytosol. L-ProlineNADP+ 5-oxidoreductase (EC 1.5.1.2), encoded by SOQ_RS09410 or SOQ_RS16245.
- NAD+ + L-proline -> 1-Pyrroline-5-carboxylate + 2 H+ + NADH in the cytosol. L-ProlineNAD+ 5-Oxidoreductase (EC 1.5.1.2, 1.5.99.8), encoded by SOQ_RS09410 or SOQ_RS16245.

Genes: SOQ_RS08355, SOQ_RS04700, SOQ_RS06095, SOQ_RS08360, SOQ_RS16805, SOQ_RS15755, SOQ_RS19845, SOQ_RS06270, SOQ_RS16015, SOQ_RS04765, SOQ_RS09070, 1157392.3.79.peg, 1157392.3.80.peg, SOQ_RS17355, 1157392.3.2379_17.peg, SOQ_RS09410, SOQ_RS16245